Ubiquinone and other terpenoid-quinone biosynthesis in Bifidobacterium longum E18
Subsystem of AGORA2 Bifidobacterium longum E18, a genome-scale metabolic model of Bifidobacterium longum E18, version 2.01. It holds 18 reactions and 2 genes.

reaction | equation | compartment | EC | gene rule | PMID
S-adenosylmethione:2-demthylmenaquinone methyltransferase (menaquinone 8) | 2-Demethylmenaquinone 8 + S-Adenosyl-L-methionine <-> S-Adenosyl-L-homocysteine + H+ + Menaquinone 8 | cytosol | - | - | -
Chorismate pyruvate lyase | chorismate -> 4-hydroxybenzoate + Pyruvate | cytosol | 4.1.3.40 | - | -
Hydroxybenzoate octaprenyltransferase | 4-hydroxybenzoate + all-trans-Octaprenyl diphosphate -> 3-Octaprenyl-4-hydroxybenzoate + Diphosphate | cytosol | 2.5.1.39 | - | -
Octaprenyl-hydroxybenzoate decarboxylase | 3-Octaprenyl-4-hydroxybenzoate + H+ -> 2-Octaprenylphenol + CO2 | cytosol | 4.1.1.- | - | -
R04987 | 2-Octaprenylphenol + H+ + NADPH + O2 -> 2-Octaprenyl-6-hydroxyphenol + H2O + NADP+ | cytosol | 1.14.13.- | 1322347.3.peg.205 | -
2-octaprenyl-6-hydroxyphenol methylase | 2-Octaprenyl-6-hydroxyphenol + S-Adenosyl-L-methionine -> 2-Octaprenyl-6-methoxyphenol + S-Adenosyl-L-homocysteine + H+ | cytosol | 2.1.1.222, 2.1.1.64 | - | -
2-octaprenyl-6-methoxyphenol hydroxylase (anaerobic) | 2-Octaprenyl-6-methoxyphenol + 2 ATP + 3 H2O + NAD+ -> 2-Octaprenyl-6-methoxy-1,4-benzoquinol + 2 ADP + 3 H+ + NADH + 2 phosphate | cytosol | 1.14.13.- | - | -
2-Octaprenyl-6-methoxy-benzoquinol methylase | 2-Octaprenyl-6-methoxy-1,4-benzoquinol + S-Adenosyl-L-methionine -> 2-Octaprenyl-3-methyl-6-methoxy- 1,4-benzoquinol + S-Adenosyl-L-homocysteine + H+ | cytosol | 2.1.1.201 | - | -
2-Octaprenyl-3-methyl-6-methoxy-1,4-benzoquinol hydroxylase (anaerobic) | 2-Octaprenyl-3-methyl-6-methoxy- 1,4-benzoquinol + 2 ATP + 3 H2O + NAD+ -> 2-Octaprenyl-3-methyl-5-hydroxy-6-methoxy-1,4-benzoquinol + 2 ADP + 3 H+ + NADH + 2 phosphate | cytosol | 1.14.13.- | - | -
3-Dimethylubiquinonol 3-methyltransferase | 2-Octaprenyl-3-methyl-5-hydroxy-6-methoxy-1,4-benzoquinol + S-Adenosyl-L-methionine -> S-Adenosyl-L-homocysteine + H+ + Ubiquinol-8 | cytosol | 2.1.1.64 | - | -
2-Octaprenylphenol hydroxylase (anaerobic) | 2-Octaprenylphenol + 2 ATP + 3 H2O + NAD+ -> 2-Octaprenyl-6-hydroxyphenol + 2 ADP + 3 H+ + NADH + 2 phosphate | cytosol | - | - | -
2 succinyl 6 hydroxy 2 4 cyclohexadiene 1 carboxylate synthase | 2-Oxoglutarate + H+ + Isochorismate <-> 2-Succinyl-6-hydroxy-2,4-cyclohexadiene-1-carboxylate + CO2 + Pyruvate | cytosol | 4.2.99.20, 2.2.1.9 | - | -
O-succinylbenzoate-CoA synthase | 2-Succinyl-6-hydroxy-2,4-cyclohexadiene-1-carboxylate -> H2O + o-Succinylbenzoate | cytosol | 4.2.1.- | - | -
o-succinylbenzoate-CoA ligase | ATP + CoA + o-Succinylbenzoate -> AMP + Diphosphate + O-Succinylbenzoyl-CoA | cytosol | 6.2.1.26 | - | -
naphthoate synthase | O-Succinylbenzoyl-CoA -> CoA + 1,4-Dihydroxy-2-naphthoate | cytosol | 4.1.3.36 | - | -
1,4-dihydroxy-2-naphthoate octaprenyltransferase (EC 2.5.1.74) | 1,4-Dihydroxy-2-naphthoate + Phytyl diphosphate <-> CO2 + Demethylphylloquinone + H+ + Diphosphate | cytosol | 2.5.1.74 | 1322347.3.peg.1672 | -
1,4-dihydroxy-2-naphthoate octaprenyltransferase | 1,4-Dihydroxy-2-naphthoate + H+ + all-trans-Octaprenyl diphosphate -> 2-Demethylmenaquinol 8 + CO2 + Diphosphate | cytosol | 2.5.1.74 | 1322347.3.peg.1672 | -
isochorismate synthase | chorismate <-> Isochorismate | cytosol | 5.4.99.6 | - | -

Genes: 1322347.3.peg.1672, 1322347.3.peg.205